sucrose degradation VII (sucrose 3-dehydrogenase) in Phenylobacterium zucineum
Subsystem of Phenylobacterium-zucineum (paromita98/RECONSTRUCTION-OF-GENOME-SCALE-METABOLIC-MODEL), a genome-scale metabolic model of Phenylobacterium zucineum. It holds 3 reactions and 1 gene.

reaction | equation | compartment | EC | gene rule | PMID
ATP:D-fructose 6-phosphotransferase | ATP + D-Fructose → H+ + ADP + D-fructose-6-phosphate | cytosol | 2.7.1.4 | NC_011144_1_1485129_1484275 | -
ATP:D-fructose 6-phosphotransferase | ATP + D-Fructose → H+ + ADP + 6-O-phosphonato-beta-D-fructofuranose | cytosol | 2.7.1.4 | NC_011144_1_1485129_1484275 | -
ATP:D-fructose 6-phosphotransferase | ATP + FRUCTOSE → H+ + ADP + 6-O-phosphonato-beta-D-fructofuranose | cytosol | 2.7.1.4 | NC_011144_1_1485129_1484275 | -